One subsystem of blankName (saracardoso/Metabolic_Models), a genome-scale metabolic model of Homo sapiens: 14 reactions and 4 genes.

- biocytin + H2O → biotin + lysine in the nucleus. MAR07662 (EC 3.5.1.12), encoded by BTD. KEGG R01077; MetaNetX MNXR106815, MNXR96331. Closed in the default model.
- biocytin + H2O → biotin + lysine in the extracellular. MAR07663 (EC 3.5.1.12), encoded by BTD. KEGG R01077; MetaNetX MNXR106815, MNXR96331. Closed in the default model.
- biocytin + H2O → biotin + lysine in the cytosol. MAR07661 (EC 3.5.1.12), encoded by BTD. KEGG R01077; MetaNetX MNXR106815, MNXR96331.
- ATP + biotin + H+ → biotinyl-5-AMP + PPi in the cytosol. MAR07668 (EC 6.3.4.9, 6.3.4.10, 6.3.4.11, 6.3.4.15), encoded by HLCS. KEGG R01074; MetaNetX MNXR96208.
- apoC-lys + biotinyl-5-AMP → AMP + apoC-lys_btn + H+ in the cytosol. MAR07670 (EC 6.3.4.9, 6.3.4.10, 6.3.4.11, 6.3.4.15), encoded by HLCS. KEGG R05145; MetaNetX MNXR109352, MNXR96332.
- apoC-lys_btn + H2O → MAM00185c + biocytin in the cytosol. MAR07671 (EC 3.4.-.-), no gene assigned. KEGG R04869; MetaNetX MNXR109178.
- MAM00185c + lysine → apoC-lys + H+ + H2O in the cytosol. MAR07669, no gene assigned. MetaNetX MNXR95887.
- apoC-lys_btn + ATP + HCO3- → ADP + carboxybiotin-carboxyl-carrier + H+ + Pi in the cytosol. MAR07672 (EC 6.3.4.14), encoded by ACACB or ACACA. KEGG R04385; MetaNetX MNXR96330. Closed in the default model.
- acetyl-CoA + carboxybiotin-carboxyl-carrier → apoC-lys_btn + malonyl-CoA in the cytosol. MAR07673 (EC 6.4.1.2), encoded by ACACB or ACACA. KEGG R04386; MetaNetX MNXR95220. Closed in the default model.
- lysine + MAM00185m → H+ + H2O + apoC-lys in the mitochondria. Apocarboxylase Formation, Mitochondrial, no gene assigned. MetaNetX MNXR95887.
- apoC-lys + biotinyl-5-AMP → AMP + H+ + apoC-lys_btn in the mitochondria. Holocarboxylase Synthestase (Biotin Protein Ligase), Mitochondrial (EC 3.5.1.12), encoded by HLCS. MetaNetX MNXR96332.
- H2O + apoC-lys_btn → MAM00185m + biocytin in the mitochondria. Proteolysis of ApoC-Lys-Biotin, Mitochondrial, no gene assigned. MetaNetX MNXR95888.
- H2O + biocytin → lysine + biotin in the mitochondria. Biotinidase (Biotin), Mitochondrial (EC 3.5.1.12), encoded by BTD. PMID 12459313, 15059618. MetaNetX MNXR96331.
- ATP + H+ + biotin → PPi + biotinyl-5-AMP in the mitochondria. Biotin-[Acetyl Coenzyme A-Carboxylase] Ligase, Mitochondrial (EC 6.3.4.15), encoded by HLCS. PMID 12459313, 7842009. MetaNetX MNXR96208.

Subsystem: Biotin metabolism